zeta_proteobacterium_SCGC_AB-137-I08_SEED_model (sandialabs/RetSynth): Arginine and proline metabolism
Organism: an organism or community that the file does not name
14 reactions and 12 genes.
The model file names no subsystems; reactions are grouped by the subsystem or pathway that their identifiers have in BiGG, VMH, KEGG or MetaCyc, so a group may be only a fragment of its pathway.

reaction | equation | compartment | EC | gene rule | PMID
N2-Acetyl-L-ornithine:2-oxoglutarate aminotransferase | 2-Oxoglutarate + N-Acetylornithine <-> 2-Acetamido-5-oxopentanoate + L-Glutamate | cytosol_0 | 2.6.1.11 | kb|g.29778.CDS.77 | -
ATP:L-glutamate 5-phosphotransferase | H+ + ATP + L-Glutamate <-> L-Glutamyl 5-phosphate + ADP | cytosol_0 | 2.7.2.11 | kb|g.29778.CDS.1471 or kb|g.29778.CDS.556 | -
L-Glutamate-5-semialdehyde:NADP+ 5-oxidoreductase (phosphorylationg) | L-Glutamyl 5-phosphate + NADPH -> L-Glutamate5-semialdehyde + NADP + Phosphate | cytosol_0 | 1.2.1.41 | kb|g.29778.CDS.1605 | -
L-glutamate 5-semialdehyde dehydratase (spontaneous) | L-Glutamate5-semialdehyde -> H+ + H2O + 1-Pyrroline-5-carboxylate | cytosol_0 | - | unknown gene | -
L-Proline:NAD+ 5-oxidoreductase | L-Proline + NAD <-> H+ + NADH + 1-Pyrroline-5-carboxylate | cytosol_0 | 1.5.1.2 | kb|g.29778.CDS.232 | -
L-Proline:NADP+ 5-oxidoreductase | NADP + L-Proline <-> H+ + 1-Pyrroline-5-carboxylate + NADPH | cytosol_0 | 1.5.1.2 | kb|g.29778.CDS.232 | -
Acetyl-CoA:L-glutamate N-acetyltransferase | L-Glutamate + Acetyl-CoA -> H+ + N-Acetyl-L-glutamate + CoA | cytosol_0 | 2.3.1.1 | kb|g.29778.CDS.938 | -
N2-Acetyl-L-ornithine:L-glutamate N-acetyltransferase | L-Glutamate + N-Acetylornithine <-> Ornithine + N-Acetyl-L-glutamate | cytosol_0 | 2.3.1.35 | kb|g.29778.CDS.938 | -
L-Ornithine ammonia-lyase(cyclizing) | Ornithine -> H+ + NH3 + L-Proline | cytosol_0 | 4.3.1.12 | kb|g.29778.CDS.653 | -
L-Ornithine carboxy-lyase | H+ + Ornithine -> Putrescine + CO2 | cytosol_0 | 4.1.1.17 | unknown gene | -
ATP:N-acetyl-L-glutamate 5-phosphotransferase | H+ + ATP + N-Acetyl-L-glutamate <-> n-acetylglutamyl-phosphate + ADP | cytosol_0 | 2.7.2.8 | kb|g.29778.CDS.514 or kb|g.29778.CDS.149 or kb|g.29778.CDS.1206 | -
N-Acetyl-L-glutamate-5-semialdehyde:NADP+ 5-oxidoreductase | n-acetylglutamyl-phosphate + NADPH -> NADP + 2-Acetamido-5-oxopentanoate + Phosphate | cytosol_0 | 1.2.1.38 | kb|g.29778.CDS.1137 | -
4-Aminobutyraldehyde:NAD+ oxidoreductase | 4-Aminobutanal + NADP + H2O -> 2 H+ + GABA + NADPH | cytosol_0 | 1.2.1.3 | kb|g.29778.CDS.1629 | -
4-aminobutanal:NAD+ 1-oxidoreductase | 4-Aminobutanal + H2O + NAD -> 2 H+ + NADH + GABA | cytosol_0 | 1.2.1.3 | kb|g.29778.CDS.1629 | -